One subsystem of 4_gapfilling_aucome (AuReMe/MeneVal), a genome-scale metabolic model of an organism or community that the file does not name: 4 reactions and 5 genes.

1. D-Arabinose-5-phosphate ketol-isomerase
   aldehydo-D-arabinose 5-phosphate ⇌ D-ribulose 5-phosphate  (cytosol)
   Genes: (c3957) or (c3262)

2. RXN-16804
   aldehydo-D-arabinose 5-phosphate ⇌ D-arabinofuranose 5-phosphate  (cytosol)

3. 2-dehydro-3-deoxyphosphooctonate aldolase
   D-arabinofuranose 5-phosphate + phosphoenolpyruvate + H2O → 3-deoxy-D-manno-octulosonate 8-phosphate + phosphate  (cytosol)
   Genes: (c2263) or (c1674)

4. 3-Deoxy-D-manno-octulosonate-8-phosphate 8-phosphohydrolase
   3-deoxy-D-manno-octulosonate 8-phosphate + H2O → 3-deoxy-α-D-manno-2-octulosonate + phosphate  (cytosol)
   Genes: c3958

Genes: c3957, c3262, c3958, c2263, c1674

Subsystem: CMP-8-amino-3,8-dideoxy-D-manno-octulosonate biosynthesis